One subsystem of output_orthofinder_from_UTI89 (PaulineGHG/aucomana), a genome-scale metabolic model of an organism or community that the file does not name: 3 reactions and 6 genes.

reaction | equation | compartment | EC | gene rule | PMID
catalase HPII | 2 hydrogen peroxide -> 2 H2O + dioxygen | cytosol | - | (ECIAI1_1792) or (ECIAI1_4151) | -
vitamin B12 transport | 2 glutathione + hydrogen peroxide -> glutathione disulfide + 2 H2O | cytosol | - | ECIAI1_1766 | -
Mn superoxide dismutase | 2 superoxide + 2 H+ -> hydrogen peroxide + dioxygen | cytosol | - | (ECIAI1_4114) or (ECIAI1_1698) or (ECIAI1_1708) | -

Genes: ECIAI1_1792, ECIAI1_4151, ECIAI1_1766, ECIAI1_4114, ECIAI1_1698, ECIAI1_1708

Subsystem: reactive oxygen species degradation